B. fragilis H1 (complicatedZ/CGP): Lipopolysaccharide biosynthesis
Organism: an organism or community that the file does not name
12 reactions and 14 genes.
The model file names no subsystems; reactions are grouped by the subsystem or pathway that their identifiers have in BiGG, VMH, KEGG or MetaCyc, so a group may be only a fragment of its pathway.

1. (R)-3-Hydroxytetradecanoly-[acyl-carrier-protein]:UDP-N-acetyl-glucosamine 3-O-(3-hydroxytetradecanoyl)transferase, EC 2.3.1.129
   UDP-N-acetylglucosamine + H+ + HMA => UDP-3-O-(beta-hydroxymyristoyl)-N-acetylglucosamine + ACP  (cytosol)
   Genes: PNMNFOCC_00640 or PNMNFOCC_00049 or PNMNFOCC_00669

2. UDP-3-O-[(3R)-3-hydroxymyristoyl]-N-acetylglucosamine amidohydrolase, EC 3.5.1.108
   H2O + UDP-3-O-(beta-hydroxymyristoyl)-N-acetylglucosamine <=> Acetate + UDP-3-O-(beta-hydroxymyristoyl)-D-glucosamine  (cytosol)
   Genes: PNMNFOCC_00048

3. (3R)-3-hydroxymyristoyl-[acyl-carrier protein]:UDP-3-O-[(3R)-3-hydroxymyristoyl]-alpha-D-glucosamine N-acetyltransferase, EC 2.3.1.191
   UDP-3-O-(beta-hydroxymyristoyl)-D-glucosamine + HMA => UDP-2,3-bis(3-hydroxytetradecanoyl)glucosamine + ACP  (cytosol)
   Genes: PNMNFOCC_00047

4. UDP-2,3-bis(3-hydroxytetradecanoyl)glucosamine:2,3-bis-(3-hydroxytetradecanoyl)-alpha-D-glucosaminyl-1-phosphate 2,3-bis(3-hydroxytetradecanoyl)-glucosaminyltransferase, EC 2.4.1.182
   UDP-2,3-bis(3-hydroxytetradecanoyl)glucosamine + Lipid X <=> UDP + Lipid A disaccharide  (cytosol)
   Genes: PNMNFOCC_00167 or PNMNFOCC_01958

5. ATP:2,3,2',3'-tetrakis(3-hydroxytetradecanoyl)-D-glucosaminyl-beta-D-1,6-glucosaminyl-alpha-phosphate 4-O'-phosphotransferase, EC 2.7.1.130
   ATP + Lipid A disaccharide => ADP + H+ + Lipid IV(A)  (cytosol)
   Genes: PNMNFOCC_01939

6. CMP-3-deoxy-D-manno-oct-2-ulosonate:lipid IVA 3-deoxy-D-manno-oct-2-ulosonate transferase, EC 2.4.99.12
   CMP-KDO + Lipid IV(A) <=> CMP + H+ + KDO-lipid IV(A)  (cytosol)
   Genes: PNMNFOCC_01185

7. CMP-3-deoxy-D-manno-oct-2-ulosonate:(KDO)-lipid IVA 3-deoxy-D-manno-oct-2-ulosonate transferase, EC 2.4.99.13
   CMP-KDO + KDO-lipid IV(A) <=> CMP + H+ + kdo2-lipid iva  (cytosol)
   Genes: PNMNFOCC_01185

8. Endotoxin Synthesis (lauroyl transferase), EC 2.3.1.-, 2.3.1.241
   kdo2-lipid iva + Dodecanoyl-ACP => Lauroyl-KDO2-lipid IV(A) + ACP  (cytosol)
   Genes: PNMNFOCC_01576

9. UDP-2,3-bis[(3R)-3-hydroxymyristoyl]-alpha-D-glucosamine 2,3-bis[(3R)-3-hydroxymyristoyl]-beta-D-glucosaminyl 1-phosphate phosphohydrolase, EC 3.6.1.54
   H2O + UDP-2,3-bis(3-hydroxytetradecanoyl)glucosamine => 2 H+ + UMP + Lipid X  (cytosol)
   Genes: PNMNFOCC_00407

10. phosphoenolpyruvate:D-arabinose-5-phosphate C-(1-carboxyvinyl)transferase (phosphate-hydrolysing, 2-carboxy-2-oxoethyl-forming), EC 2.5.1.55, 4.1.2.16
   H2O + Phosphoenolpyruvate + D-Arabinose5-phosphate => Phosphate + 3-Deoxy-D-manno-octulosonate8-phosphate  (cytosol)
   Genes: PNMNFOCC_03665

11. 3-Deoxy-D-manno-octulosonate-8-phosphate 8-phosphohydrolase, EC 3.1.3.45
   H2O + 3-Deoxy-D-manno-octulosonate8-phosphate => Phosphate + KDO  (cytosol)
   Genes: PNMNFOCC_02112

12. CTP:3-deoxy-D-manno-octulosonate cytidylyltransferase, EC 2.7.7.38
   CTP + KDO => PPi + H+ + CMP-KDO  (cytosol)
   Genes: PNMNFOCC_02443